Model Exported from COBRA Toolbox (emilpaulitz/PCM): MetaCyc:pyrimidine deoxyribonucleosides salvage
Organism: an organism or community that the file does not name
3 reactions and 3 genes.

reaction | equation | compartment | EC | gene rule | PMID
R01567: ATP:thymidine 5'-phosphotransferase | Adenosine 5-triphosphate + H+, proton + Thymidine => Adenosine 5-diphosphate + dTMP | chloroplast | 2.7.1.145, 2.7.1.21 | KIW84_014781 | -
R02485: deoxycytidine aminohydrolase | H2O, water + H+, proton + Deoxycytidine => Ammonia + Deoxyuridine | chloroplast | 3.5.4.5 | Potri.006G150600 or Potri.018G066400 | -
R02099: ATP:deoxyuridine 5'-phosphotransferase | Adenosine 5-triphosphate + H+, proton + Deoxyuridine => Adenosine 5-diphosphate + dUMP | chloroplast | 2.7.1.145, 2.7.1.21 | KIW84_014781 | -

Genes: KIW84_014781, Potri.006G150600, Potri.018G066400